Geraniol degradation in Lactiplantibacillus fabifermentans T30PCM01
Subsystem of Lactobacillus fabifermentans T30PCM01 (Tjmoutinho/Lactobacillus), a genome-scale metabolic model of Lactiplantibacillus fabifermentans T30PCM01. It holds 4 reactions and 2 genes.
The model file names no subsystems; reactions are grouped by the subsystem or pathway that their identifiers have in BiGG, VMH, KEGG or MetaCyc, so a group may be only a fragment of its pathway.

1. rxn07875, EC 1.2.1.-, 1.2.1.86
   H2O + NAD + Geranial ⇌ NADH + 2 H+ + Geranic acid  (cytosol)
   Genes: 1400520_._3_._peg_._2230

2. 3-hydroxy-3-(4-methylpent-3-en-1-yl)glutaryl-CoA acetate-lyase (7-methyl-3-oxooct-6-enoyl-CoA-forming), EC 4.1.3.26, 4.1.3.4
   3-Hydroxy-3-(4-methylpent-3-en-1-yl)glutaryl-CoA ⇌ Acetate + 7-Methyl-3-oxo-6-octenoyl-CoA  (cytosol)
   Genes: 1400520_._3_._peg_._2662

3. rxn07876, EC 1.2.1.-
   H2O + NAD + (R)-(+)-Citronellal ⇌ NADH + 2 H+ + Citronellate  (cytosol)
   Genes: 1400520_._3_._peg_._2230

4. rxn07885, EC 1.2.1.-
   H2O + NAD + (S)-(-)-Citronellal ⇌ NADH + 2 H+ + Citronellate  (cytosol)
   Genes: 1400520_._3_._peg_._2230